Path2Models BMID000000142162: Porphyrin and chlorophyll metabolism
Organism: Natronomonas moolapensis (strain DSM 18674 / JCM 14361 / 8.8.11)
35 reactions and 28 genes.
The model assigns no subsystems; reactions are grouped by the KEGG pathway of their KEGG reaction, so a group may be only a fragment of its pathway. Arrows are two-way because the pipeline did not curate directions.

- H2O + heme b + Farnesyl diphosphate <=> diphosphate(3-) + ferroheme o in the intracellular. protoheme IX farnesyltransferase (EC 2.5.1.-), encoded by NMLP_RS11590.
- ferroheme o <=> heme a in the intracellular. R07412, encoded by NMLP_RS10205.
- ATP + L-glutamate + tRNA(Glu) <=> diphosphate(3-) + AMP + L-glutamyl-tRNA(Glu) in the intracellular. L-glutamate:tRNA(Glu) ligase (AMP-forming) (EC 6.1.1.17, 6.1.1.24), encoded by NMLP_RS08235.
- H(+) + NADPH + L-glutamyl-tRNA(Glu) <=> (S)-4-amino-5-oxopentanoic acid zwitterion + NADP(+) + tRNA(Glu) in the intracellular. L-glutamate-semialdehyde: NADP+ oxidoreductase(L-glutamyl-tRNA(Glu)-forming) (EC 1.2.1.70), encoded by hemA.
- 5-aminolevulinate <=> (S)-4-amino-5-oxopentanoic acid zwitterion in the intracellular. (S)-4-Amino-5-oxopentanoate 4,5-aminomutase (EC 5.4.3.8), encoded by NMLP_RS13810.
- H2O + ATP + Mg(2+) + Protoporphyrin <=> 3 H(+) + ADP + phosphate + Mg-protoporphyrin in the intracellular. Magnesium-protoporphyrin IX chelatase (EC 6.6.1.1), encoded by NMLP_RS00245.
- H2O + 4 porphobilinogen(1-) <=> 4 NH4(+) + preuroporphyrinogen(8-) in the intracellular. porphobilinogen:(4-[2-carboxyethyl]-3-[carboxymethyl]pyrrol-2-yl)methyltransferase (hydrolysing) (EC 2.5.1.61, 4.2.1.24, 4.3.1.8), encoded by hemC.
- H2O + uroporphyrinogen III(8-) <=> preuroporphyrinogen(8-) in the intracellular. Hydroxymethylbilane hydro-lyase(cyclizing) (EC 4.2.1.75), encoded by NMLP_RS11875.
- H(+) + 2 H2O + porphobilinogen(1-) <=> 2 5-aminolevulinate in the intracellular. 5-aminolevulinate hydro-lyase (adding 5-aminolevulinate and cyclizing; porphobilinogen-forming) (EC 4.2.1.24), encoded by hemB.
- H(+) + 2 H(+) + siroheme <=> Fe(2+) + sirohydrochlorin in the intracellular. S-Adenosyl-L-methionine:uroporphyrin-III C-methyltransferase (EC 4.99.1.4), encoded by NMLP_RS10765.
- H(+) + NADH(2-) + sirohydrochlorin <=> NAD(+) + dihydrosirohydrochlorin in the intracellular. S-Adenosyl-L-methionine:uroporphyrin-III C-methyltransferase (EC 1.3.1.76, 2.1.1.107), encoded by NMLP_RS10765.
- H(+) + 2 S-adenosyl-L-homocysteine + dihydrosirohydrochlorin <=> 2 S-adenosyl-L-methionine + uroporphyrinogen III(8-) in the intracellular. S-adenosyl-L-methionine:uroporphyrin-III C-methyltransferase (EC 2.1.1.107), encoded by cobA.
- H(+) + S-adenosyl-L-homocysteine + cobalt-factor III <=> S-adenosyl-L-methionine + cobalt-sirohydrochlorin in the intracellular. S-adenosyl-L-methionine:cobalt-factor-II C20-methyltransferase (EC 2.1.1.151), encoded by NMLP_RS13190.
- S-adenosyl-L-homocysteine + cobalt-precorrin 4 <=> S-adenosyl-L-methionine + cobalt-precorrin 3 in the intracellular. R05809 (EC 2.1.1.131), encoded by cobJ or NMLP_RS13175.
- H(+) + S-adenosyl-L-homocysteine + cobalt-precorrin 5 <=> S-adenosyl-L-methionine + cobalt-precorrin 4 in the intracellular. cobalt-precorrin-4 methyltransferase (EC 2.1.1.133), encoded by NMLP_RS13185.
- CO(2) + S-adenosyl-L-homocysteine + cobalt-precorrin-7 <=> S-adenosyl-L-methionine + cobalt-dihydro-precorrin 6 in the intracellular. R07774 (EC 2.1.1.-), encoded by NMLP_RS00230.
- H(+) + S-adenosyl-L-homocysteine + cobalt-precorrin-8X <=> S-adenosyl-L-methionine + cobalt-precorrin-7 in the intracellular. S-adenosyl-L-methionine:precorrin-7 C15-methyltransferase (C-12-decarboxylating) (EC 2.1.1.196), encoded by cbiT.
- H(+) + precorrin-3A(7-) + S-adenosyl-L-homocysteine <=> S-adenosyl-L-methionine + dihydrosirohydrochlorin in the intracellular. S-adenosyl-L-methionine:precorrin-4 C20-methyltransferase (EC 2.1.1.130), encoded by NMLP_RS13190.
- 2 H(+) + precorrin-4(8-) + S-adenosyl-L-homocysteine <=> precorrin-3B(7-) + S-adenosyl-L-methionine in the intracellular. S-adenosyl-L-methionine:precorrin-3B C17-methyltransferase (EC 2.1.1.131), encoded by cobJ or NMLP_RS13175.
- H(+) + precorrin-5(8-) + S-adenosyl-L-homocysteine <=> precorrin-4(8-) + S-adenosyl-L-methionine in the intracellular. S-adenosyl-L-methionine:precorrin-4 C11 methyltransferase (EC 2.1.1.133), encoded by NMLP_RS13185.
- H(+) + cobalt-sirohydrochlorin <=> Co(2+) + sirohydrochlorin in the intracellular. sirohydrochlorin cobalt-lyase (EC 4.99.1.3), encoded by NMLP_RS09790.
- H2O + ATP + Co(2+) + hydrogenobyrinate a,c-diamide <=> 3 H(+) + ADP + phosphate + cob(II)yrinic acid a,c diamide(4-) in the intracellular. hydrogenobyrinic-acid-a,c-diamide:cobalt cobalt-ligase (ADP-forming) (EC 6.6.1.2), encoded by cobN.
- 2 H(+) + 2 ADP + 2 L-glutamate + 2 phosphate + cob(II)yrinic acid a,c diamide(4-) <=> cob(II)yrinate(6-) + 2 H2O + 2 ATP + 2 L-glutamine zwitterion in the intracellular. cobyrinate:L-glutamine amido-ligase (ADP-forming) (EC 6.3.5.11), encoded by NMLP_RS00205.
- cob(II)yrinate(6-) <=> cobalt-precorrin-8X in the intracellular. R05814 (EC 5.4.1.2), encoded by NMLP_RS00235.
- 2 H2O + 2 ATP + 2 L-glutamine zwitterion + hydrogenobyrinate <=> 2 H(+) + 2 ADP + 2 L-glutamate + 2 phosphate + hydrogenobyrinate a,c-diamide in the intracellular. R05224 (EC 6.3.5.9), encoded by NMLP_RS00205.
- 4 H(+) + 4 ADP + adenosylcobyrate + 4 L-glutamate + 4 phosphate <=> adenosylcob(III)yrinate a,c-diamide + 4 H2O + 4 ATP + 4 L-glutamine zwitterion in the intracellular. R05225 (EC 6.3.5.10), encoded by NMLP_RS12725.
- H(+) + ATP + Cob(I)yrinate a,c diamide <=> adenosylcob(III)yrinate a,c-diamide + triphosphate(4-) in the intracellular. ATP:cob(I)yrinic acid-a,c-diamide Cobeta-adenosyltransferase (EC 2.5.1.17), encoded by NMLP_RS12635.
- H(+) + cob(I)inamide + ATP <=> triphosphate(4-) + adenosylcobinamide in the intracellular. ATP:cobinamide Cobeta-adenosyltransferase (EC 2.5.1.17), encoded by NMLP_RS12635.
- H2O + adenosylcobinamide <=> (2R)-2-hydroxypropylammonium + adenosylcobyrate in the intracellular. adenosylcobinamide amidohydrolase (EC 3.5.1.90), encoded by NMLP_RS06955 or cbiB.
- H(+) + adenosylcobinamide + ADP + phosphate <=> (2R)-2-hydroxypropylammonium + ATP + adenosylcobyrate in the intracellular. adenosylcobyric acid:(R)-1-aminopropan-2-ol ligase (ADP-forming) (EC 6.3.1.10), encoded by cbiB or NMLP_RS06955.
- H(+) + ADP + adenosylcobinamide phosphate(1-) + phosphate <=> (R)-1-ammoniopropan-2-yl phosphate(1-) + ATP + adenosylcobyrate in the intracellular. adenosylcobyric acid:(R)-1-aminopropan-2-yl phosphate ligase (EC 6.3.1.10), encoded by cbiB.
- H(+) + O-phosphonato-L-threonine(2-) <=> CO(2) + (R)-1-ammoniopropan-2-yl phosphate(1-) in the intracellular. L-threonine-O-3-phosphate carboxy-lyase (EC 4.1.1.81), encoded by cobD.
- H(+) + precorrin-8X(7-) <=> hydrogenobyrinate in the intracellular. Precorrin 8X 11,12-methylmutase (EC 5.4.1.2), encoded by NMLP_RS00235.
- H(+) + GMP(3-) + adenosylcobalamin <=> adenosylcobinamide-GDP + alpha-ribazole in the intracellular. R05223 (EC 2.7.8.26), encoded by cobS.
- H(+) + acetaldehyde + Cobalt-precorrin 5B <=> 2 H(+) + H2O + cobalt-precorrin 5 in the intracellular. cobalt-precorrin 5A acylhydrolase (EC 3.7.1.12), encoded by cbiG.

Genes: NMLP_RS11590, NMLP_RS00245, NMLP_RS11875, cobA, hemC, hemB, NMLP_RS13810, hemA, NMLP_RS08235, NMLP_RS10765, NMLP_RS09790, NMLP_RS13190, cobJ, NMLP_RS13175, NMLP_RS13185, NMLP_RS00230, cbiT, NMLP_RS00235, NMLP_RS00205, cobN, NMLP_RS12635, NMLP_RS12725, NMLP_RS06955, cbiB, cobD, cobS, NMLP_RS10205, cbiG